Cardiolipin Biosynthesis CL(16:0/22:5(7Z,10Z,13Z,16Z,19Z)/22:5(7Z,10Z,13Z,16Z,19Z)/16:0) (SMP0092907, PW093928)

Organism: Rattus norvegicus
Category: Metabolic

Description
Cardiolipin (CL) is an important component of the inner mitochondrial membrane where it constitutes about 20% of the total lipid composition. It is essential for the optimal function of numerous enzymes that are involved in mitochondrial energy metabolism (Wikipedia). Cardiolipin biosynthesis occurs mainly in the mitochondria, but there also exists an alternative synthesis route for CDP-diacylglycerol that takes place in the endoplasmic reticulum. This second route may supplement this pathway. All membrane-localized enzymes are coloured dark green in the image. First, dihydroxyacetone phosphate (or glycerone phosphate) from glycolysis is used by the cytosolic enzyme glycerol-3-phosphate dehydrogenase [NAD(+)] to synthesize sn-glycerol 3-phosphate. Second, the mitochondrial outer membrane enzyme glycerol-3-phosphate acyltransferase esterifies an acyl-group to the sn-1 position of sn-glycerol 3-phosphate to form 1-acyl-sn-glycerol 3-phosphate (lysophosphatidic acid or LPA). Third, the enzyme 1-acyl-sn-glycerol-3-phosphate acyltransferase converts LPA into phosphatidic acid (PA or 1,2-diacyl-sn-glycerol 3-phosphate) by esterifying an acyl-group to the sn-2 position of the glycerol backbone. PA is then transferred to the inner mitochondrial membrane to continue cardiolipin synthesis. Fourth, magnesium-dependent phosphatidate cytidylyltransferase catalyzes the conversion of PA into CDP-diacylglycerol. Fifth, CDP-diacylglycerol--glycerol-3-phosphate 3-phosphatidyltransferase synthesizes phosphatidylglycerophosphate (PGP). Sixth, phosphatidylglycerophosphatase and protein-tyrosine phosphatase dephosphorylates PGP to form phosphatidylglycerol (PG). Last, cardiolipin synthase catalyzes the synthesis of cardiolipin by transferring a phosphatidyl group from a second CDP-diacylglycerol to PG. It requires a divalent metal cation cofactor.

Steps
1. NADH + Dihydroxyacetone phosphate + Hydrogen Ion => NAD + Glycerol 3-phosphate; enzyme: Glycerol-3-phosphate dehydrogenase [NAD(+)], cytoplasmic (Gpd1l)
2. Palmityl-CoA + Glycerol 3-phosphate => Coenzyme A + LPA(16:0/0:0); enzyme: Glycerol-3-phosphate acyltransferase 2, mitochondrial (Gpat2)
3. Clupanodonoyl-CoA + LPA(16:0/0:0) => Coenzyme A + PA(16:0/22:5(7Z,10Z,13Z,16Z,19Z)); enzyme: 1-acylglycerol-3-phosphate O-acyltransferase 1
4. Transport: PA(16:0/22:5(7Z,10Z,13Z,16Z,19Z)) [Mitochondrial Outer Membrane] => PA(16:0/22:5(7Z,10Z,13Z,16Z,19Z)) [Mitochondrial Inner Membrane]
5. PA(16:0/22:5(7Z,10Z,13Z,16Z,19Z)) + Cytidine triphosphate => CDP-DG(16:0/22:5(7Z,10Z,13Z,16Z,19Z)) + Pyrophosphate; enzyme: Phosphatidate cytidylyltransferase (Cds2); EC 2.7.7.41
6. CDP-DG(16:0/22:5(7Z,10Z,13Z,16Z,19Z)) + Glycerol 3-phosphate => Cytidine monophosphate + PGP(16:0/22:5(7Z,10Z,13Z,16Z,19Z)); enzyme: CDP-diacylglycerol--glycerol-3-phosphate 3-phosphatidyltransferase (Pgs1); EC 2.7.8.5
7. Water + PGP(16:0/22:5(7Z,10Z,13Z,16Z,19Z)) => PG(16:0/22:5(7Z,10Z,13Z,16Z,19Z)) + Phosphate; enzyme: Phosphatidylglycerophosphatase and protein-tyrosine phosphatase 1 (Ptpmt1)
8. PG(16:0/22:5(7Z,10Z,13Z,16Z,19Z)) + CDP-DG(22:5(7Z,10Z,13Z,16Z,19Z)/16:0) => Cytidine monophosphate + CL(16:0/22:5(7Z,10Z,13Z,16Z,19Z)/22:5(7Z,10Z,13Z,16Z,19Z)/16:0); enzyme: Cardiolipin synthase (CMP-forming) (Crls1)

Linked pathways
Glycolysis via Dihydroxyacetone phosphate

Proteins
Phosphatidate cytidylyltransferase (Cds2, G3V8W2); Phosphatidylglycerophosphatase and protein-tyrosine phosphatase 1 (Ptpmt1, G3V7B6); CDP-diacylglycerol--glycerol-3-phosphate 3-phosphatidyltransferase (Pgs1, D4A5W8); Cardiolipin synthase (CMP-forming) (Crls1, Q5U2V5); Glycerol-3-phosphate dehydrogenase [NAD(+)] (Gpd1l, D3ZAP9); Glycerol-3-phosphate acyltransferase 2, mitochondrial (Gpat2, D3ZI76); 1-acylglycerol-3-phosphate O-acyltransferase 1

Metabolites
CDP-DG(16:0/22:5(7Z,10Z,13Z,16Z,19Z)); CDP-DG(22:5(7Z,10Z,13Z,16Z,19Z)/16:0); CL(16:0/22:5(7Z,10Z,13Z,16Z,19Z)/22:5(7Z,10Z,13Z,16Z,19Z)/16:0); Clupanodonoyl-CoA; Coenzyme A; Cytidine monophosphate; Cytidine triphosphate; Dihydroxyacetone phosphate; Glycerol 3-phosphate; Hydrogen Ion; LPA(16:0/0:0); NAD; NADH; PA(16:0/22:5(7Z,10Z,13Z,16Z,19Z)); PG(16:0/22:5(7Z,10Z,13Z,16Z,19Z)); PGP(16:0/22:5(7Z,10Z,13Z,16Z,19Z)); Palmityl-CoA; Phosphate; Pyrophosphate; Water